MAG4 (Sahak212/metabolic_models): THIAZOLE-SYN-GS1
Organism: an organism or community that the file does not name
5 reactions and 5 genes.

reaction | equation | compartment | EC | gene rule | PMID
1-Deoxy-D-xylulose-5-phosphate pyruvate-lyase (carboxylating) | H+ + Pyruvate + Glyceraldehyde3-phosphate → CO2 + 1-deoxy-D-xylulose5-phosphate | cytosol | 2.2.1.7, 4.1.3.37 | contig_2_492209_494104 | -
thiazole synthase | 1-deoxy-D-xylulose5-phosphate + C-terminal Gly-NH-CH(2)-C(O)SH residue + Iminoglycine → 2 H2O + (2R,5Z)-4-methyl-5-[2-(phosphonatooxy)ethylidene]-2,5-dihydro-1,3-thiazole-2-carboxylate + C-terminal Gly-Gly residue | cytosol | 2.8.1.10 | contig_4_91500_90736 | -
2-iminoacetate synthase | NADPH + S-Adenosyl-L-methionine + L-Tyrosine → H+ + NADP + L-Methionine + Iminoglycine + 5'-Deoxyadenosine + p-Cresol | cytosol | 4.1.99.19 | contig_4_90616_89588 | -
RXN-9787 | L-Cysteine + a [ThiI sulfur-carrier protein]-L-cysteine → L-Alanine + a ThiI persulfide | cytosol | 2.8.1.7 | contig_4_554611_553460 or contig_4_1384068_1382914 | -
RXN-9788 | 2 Reducedferredoxin + a ThiI persulfide + Adenylated-ThiS-Proteins → AMP + 2 Oxidizedferredoxin + a [ThiI sulfur-carrier protein]-L-cysteine + C-terminal Gly-NH-CH(2)-C(O)SH residue | cytosol | 2.8.1.7 | contig_4_554611_553460 or contig_4_1384068_1382914 | -

Genes: contig_2_492209_494104, contig_4_554611_553460, contig_4_1384068_1382914, contig_4_91500_90736, contig_4_90616_89588